# Biosynthesis of cofactors - Nitrospira defluvii (part 2 of 2)
KEGG pathway nde01240
Organism: Nitrospira defluvii (Prokaryotes > Bacteria > Nitrospirota > Nitrospira)
The steps and any description are KEGG's general ones. This genome's genes are matched to them by orthology.

Riboflavin biosynthesis, plants and bacteria, GTP => riboflavin/FMN/FAD (module M00125, partly present)
6) 5-Amino-6-(1-D-ribitylamino)uracil + L-3,4-Dihydroxybutan-2-one 4-phosphate => 6,7-Dimethyl-8-(D-ribityl)lumazine. 5-Amino-6-(1-D-ribitylamino)uracil + L-3,4-Dihydroxybutan-2-one 4-phosphate <=> 6,7-Dimethyl-8-(D-ribityl)lumazine + 2 H2O + Orthophosphate (R04457, EC 2.5.1.78). Catalysed by 6,7-dimethyl-8-ribityllumazine synthase: ribH (NIDE1384).
7) 6,7-Dimethyl-8-(D-ribityl)lumazine => Riboflavin. 2 6,7-Dimethyl-8-(D-ribityl)lumazine <=> Riboflavin + 5-Amino-6-(1-D-ribitylamino)uracil (R00066, EC 2.5.1.9). Catalysed by riboflavin synthase: ribE (NIDE1641).
8) Riboflavin => FMN. ATP + Riboflavin <=> ADP + FMN (R00549, EC 2.7.1.26). Catalysed by riboflavin kinase / FMN adenylyltransferase: ribF (NIDE2740).
9) FMN => FAD. ATP + FMN <=> Diphosphate + FAD (R00161, EC 2.7.7.2). Catalysed by riboflavin kinase / FMN adenylyltransferase: ribF.

Pimeloyl-ACP biosynthesis, BioC-BioH pathway, malonyl-ACP => pimeloyl-ACP (module M00572, partly present)
1) Malonyl-[acyl-carrier protein] => Malonyl-[acp] methyl ester. Reaction R09543. No gene is listed for this step.
2) Malonyl-[acp] methyl ester => 3-Ketoglutaryl-[acp] methyl ester. Malonyl-[acp] methyl ester + Malonyl-[acyl-carrier protein] <=> 3-Ketoglutaryl-[acp] methyl ester + CO2 + Acyl-carrier protein (R10115, EC 2.3.1.179, 2.3.1.41). Catalysed by 3-oxoacyl-[acyl-carrier-protein] synthase I: NIDE1991; 3-oxoacyl-[acyl-carrier-protein] synthase II: fabF (NIDE0587), fabF2 (NIDE0799), fabF3 (NIDE2644).
3) 3-Ketoglutaryl-[acp] methyl ester => 3-Hydroxyglutaryl-[acp] methyl ester. 3-Ketoglutaryl-[acp] methyl ester + NADPH + H+ <=> 3-Hydroxyglutaryl-[acp] methyl ester + NADP+ (R10116, EC 1.1.1.100). Catalysed by 3-oxoacyl-[acyl-carrier protein] reductase: fabG2 (NIDE0049), fabG (NIDE0797), fabG3 (NIDE1909), fabG4 (NIDE2473), fabG5 (NIDE3580).
4) 3-Hydroxyglutaryl-[acp] methyl ester => Enoylglutaryl-[acp] methyl ester. 3-Hydroxyglutaryl-[acp] methyl ester <=> Enoylglutaryl-[acp] methyl ester + H2O (R10117, EC 4.2.1.59). Catalysed by 3-hydroxyacyl-[acyl-carrier-protein] dehydratase: fabZ (NIDE3041).
5) Enoylglutaryl-[acp] methyl ester => Glutaryl-[acp] methyl ester. Enoylglutaryl-[acp] methyl ester + NADPH + H+ <=> Glutaryl-[acp] methyl ester + NADP+ (R10118, EC 1.3.1.10). Catalysed by enoyl-[acyl-carrier protein] reductase I: fabI (NIDE1599).
6) Glutaryl-[acp] methyl ester => 3-Ketopimeloyl-[acp] methyl ester. Glutaryl-[acp] methyl ester + Malonyl-[acyl-carrier protein] <=> 3-Ketopimeloyl-[acp] methyl ester + CO2 + Acyl-carrier protein (R10119, EC 2.3.1.179, 2.3.1.41). Catalysed by 3-oxoacyl-[acyl-carrier-protein] synthase I: NIDE1991; 3-oxoacyl-[acyl-carrier-protein] synthase II: fabF, fabF2, fabF3.
7) 3-Ketopimeloyl-[acp] methyl ester => 3-Hydroxypimeloyl-[acp] methyl ester. 3-Ketopimeloyl-[acp] methyl ester + NADPH + H+ <=> 3-Hydroxypimeloyl-[acp] methyl ester + NADP+ (R10120, EC 1.1.1.100). Catalysed by 3-oxoacyl-[acyl-carrier protein] reductase: fabG2, fabG, fabG3, fabG4, fabG5.
8) 3-Hydroxypimeloyl-[acp] methyl ester => Enoylpimeloyl-[acp] methyl ester. 3-Hydroxypimeloyl-[acp] methyl ester <=> Enoylpimeloyl-[acp] methyl ester + H2O (R10121, EC 4.2.1.59). Catalysed by 3-hydroxyacyl-[acyl-carrier-protein] dehydratase: fabZ.
9) Enoylpimeloyl-[acp] methyl ester => Pimeloyl-[acyl-carrier protein] methyl ester. Enoylpimeloyl-[acp] methyl ester + NADPH + H+ <=> Pimeloyl-[acyl-carrier protein] methyl ester + NADP+ (R10122, EC 1.3.1.10). Catalysed by enoyl-[acyl-carrier protein] reductase I: fabI.
10) Pimeloyl-[acyl-carrier protein] methyl ester => Pimeloyl-[acyl-carrier protein]. Reaction R09725. No gene is listed for this step.

Heme biosynthesis, bacteria, glutamyl-tRNA => coproporphyrin III => heme (module M00926, partly present)
1) L-Glutamyl-tRNA(Glu) => (S)-4-Amino-5-oxopentanoate. Reaction R04109 (hemA), as in step 2 of module M00121.
2) (S)-4-Amino-5-oxopentanoate => 5-Aminolevulinate. Reaction R02272 (hemL), as in step 3 of module M00121.
3) 5-Aminolevulinate => Porphobilinogen. Reaction R00036 (hemB), as in step 4 of module M00121.
4) Porphobilinogen => Hydroxymethylbilane. Reaction R00084 (hemC), as in step 5 of module M00121.
5) Hydroxymethylbilane => Uroporphyrinogen III. Reaction R03165 (NIDE4176, cobA_hemD, hemD), as in step 6 of module M00121.
6) Uroporphyrinogen III => Coproporphyrinogen III. Reaction R03197 (hemE), as in step 7 of module M00121.
7) Coproporphyrinogen III => Coproporphyrin III. Coproporphyrinogen III + 3 Oxygen <=> Coproporphyrin III + 3 Hydrogen peroxide (R04178, EC 1.3.3.15). Catalysed by protoporphyrinogen/coproporphyrinogen III oxidase: hemY.
8) Coproporphyrin III => Fe-coproporphyrin III. Fe-coproporphyrin III + 2 H+ <=> Coproporphyrin III + Fe2+ (R11329, EC 4.99.1.9). Catalysed by protoporphyrin/coproporphyrin ferrochelatase: hemH.
9) Fe-coproporphyrin III => Heme. Reaction R11522. No gene is listed for this step.

Cobalamin biosynthesis, aerobic, uroporphyrinogen III => precorrin 2 => cobyrinate a,c-diamide (module M00925, partly present)
1) Uroporphyrinogen III => Precorrin 2. Reaction R03194 (cobA_hemD, hemD), as in step 1 of module M00924.
2) Precorrin 2 => Precorrin 3A. S-Adenosyl-L-methionine + Precorrin 2 <=> S-Adenosyl-L-homocysteine + Precorrin 3A + H+ (R03948, EC 2.1.1.130). Catalysed by precorrin-2/cobalt-factor-2 C20-methyltransferase: cobI.
3) Precorrin 3A => Precorrin 3B. Reaction R05217. No gene is listed for this step.
4) Precorrin 3B => Precorrin 4. S-Adenosyl-L-methionine + Precorrin 3B <=> S-Adenosyl-L-homocysteine + Precorrin 4 (R05180, EC 2.1.1.131). Catalysed by precorrin-3B C17-methyltransferase / cobalt-factor III methyltransferase: cobJ.
5) Precorrin 4 => Precorrin 5. S-Adenosyl-L-methionine + Precorrin 4 <=> S-Adenosyl-L-homocysteine + Precorrin 5 (R05181, EC 2.1.1.133). Catalysed by precorrin-4/cobalt-precorrin-4 C11-methyltransferase: cobM.
6) Precorrin 5 => Precorrin 6X. Reaction R05219. No gene is listed for this step.
7) Precorrin 6X => Precorrin 6Y. Reaction R05150. No gene is listed for this step.
8) Precorrin 6Y => Precorrin 8X. 2 S-Adenosyl-L-methionine + Precorrin 6Y <=> 2 S-Adenosyl-L-homocysteine + Precorrin 8X + CO2 (R05149, EC 2.1.1.132). Catalysed by precorrin-6B C5,15-methyltransferase / cobalt-precorrin-6B C5,C15-methyltransferase: cobL.
9) Precorrin 8X <=> Hydrogenobyrinate (R05177, EC 5.4.99.61). Catalysed by precorrin-8X/cobalt-precorrin-8 methylmutase: cobH.
10) Hydrogenobyrinate => Hydrogenobyrinate a,c diamide. Hydrogenobyrinate + 2 L-Glutamine + 2 ATP + 2 H2O <=> Hydrogenobyrinate a,c diamide + 2 Orthophosphate + 2 L-Glutamate + 2 ADP (R05224, EC 6.3.5.9). Catalysed by cobyrinic acid a,c-diamide synthase: cobB, cbiA.
11) Hydrogenobyrinate a,c diamide => Cob(II)yrinate a,c diamide. Reaction R05227. No gene is listed for this step.

Thiamine biosynthesis, prokaryotes, AIR (+ DXP/tyrosine) => TMP/TPP (module M00127, partly present)
1) Sulfur-carrier protein => Adenylyl-[sulfur-carrier protein]. Reaction R07459. No gene is listed for this step.
2) Adenylyl-[sulfur-carrier protein] => Thiocarboxy-[sulfur-carrier protein]. [Enzyme]-S-sulfanylcysteine + Adenylyl-[sulfur-carrier protein] + Reduced acceptor <=> AMP + Thiocarboxy-[sulfur-carrier protein] + [Enzyme]-cysteine + Acceptor (R07461, EC 2.8.1.4). Catalysed by tRNA uracil 4-sulfurtransferase: NIDE1125.
3) New starting compound: L-Tyrosine => Iminoglycine. Reaction R10246. No gene is listed for this step.
4) 1-Deoxy-D-xylulose 5-phosphate + Iminoglycine + Thiocarboxy-[sulfur-carrier protein] => 2-[(2R,5Z)-2-Carboxy-4-methylthiazol-5(2H)-ylidene]ethyl phosphate. 1-Deoxy-D-xylulose 5-phosphate + Iminoglycine + Thiocarboxy-[sulfur-carrier protein] <=> 2-[(2R,5Z)-2-Carboxy-4-methylthiazol-5(2H)-ylidene]ethyl phosphate + Sulfur-carrier protein + 2 H2O (R10247, EC 2.8.1.10). Catalysed by thiazole synthase: thiG (NIDE3060).
5) 2-[(2R,5Z)-2-Carboxy-4-methylthiazol-5(2H)-ylidene]ethyl phosphate => 2-(2-Carboxy-4-methylthiazol-5-yl)ethyl phosphate. Reaction R09977. No gene is listed for this step.
6) New starting compound: Aminoimidazole ribotide => 4-Amino-2-methyl-5-(phosphooxymethyl)pyrimidine. Reaction R03472 (thiC), as in step 3 of module M00896.
7) 4-Amino-2-methyl-5-(phosphooxymethyl)pyrimidine => 4-Amino-5-hydroxymethyl-2-methylpyrimidine diphosphate. Reaction R04509 (thiD), as in step 4 of module M00896.
8) 4-Amino-5-hydroxymethyl-2-methylpyrimidine diphosphate + 2-(2-Carboxy-4-methylthiazol-5-yl)ethyl phosphate => Thiamin monophosphate. Reaction R10712 (thiE, thiE2), as in step 5 of module M00896.
9) Thiamin monophosphate => Thiamin diphosphate. Reaction R00617 (thiL), as in step 6 of module M00896.

De novo pyrimidine biosynthesis, glutamine (+ PRPP) => UMP (module M00051, partly present)
1) L-Glutamine => Carbamoyl phosphate. 2 ATP + L-Glutamine + HCO3- + H2O <=> 2 ADP + Orthophosphate + L-Glutamate + Carbamoyl phosphate (R00575, EC 6.3.5.5). Catalysed by carbamoyl-phosphate synthase large subunit: carB (NIDE2545); carbamoyl-phosphate synthase small subunit: carA (NIDE2542).
2) Carbamoyl phosphate => N-Carbamoyl-L-aspartate. Carbamoyl phosphate + L-Aspartate <=> Orthophosphate + N-Carbamoyl-L-aspartate (R01397, EC 2.1.3.2). Catalysed by aspartate carbamoyltransferase catalytic subunit: pyrB (NIDE2539).
3) N-Carbamoyl-L-aspartate => (S)-Dihydroorotate. (S)-Dihydroorotate + H2O <=> N-Carbamoyl-L-aspartate (R01993, EC 3.5.2.3). Catalysed by dihydroorotase: pyrC (NIDE2540).
4) (S)-Dihydroorotate => Orotate. (S)-Dihydroorotate + Fumarate <=> Orotate + Succinate (R01867, EC 1.3.98.1). Catalysed by dihydroorotate dehydrogenase (fumarate): pyrD (NIDE1091).
5) Orotate + 5-Phospho-alpha-D-ribose 1-diphosphate => Orotidine 5'-phosphate. Orotidine 5'-phosphate + Diphosphate <=> Orotate + 5-Phospho-alpha-D-ribose 1-diphosphate (R01870, EC 2.4.2.10). Catalysed by orotate phosphoribosyltransferase: pyrE (NIDE0218).
6) Orotidine 5'-phosphate => UMP. Orotidine 5'-phosphate <=> UMP + CO2 (R00965, EC 4.1.1.23). Catalysed by orotidine-5'-phosphate decarboxylase: pyrF (NIDE4234).

Biotin biosynthesis, pimeloyl-ACP/CoA => biotin (module M00123, partly present)
1) Pimeloyl-[acyl-carrier protein] => 8-Amino-7-oxononanoate. Reaction R10124. No gene is listed for this step.
2) New starting compound: Pimeloyl-CoA => 8-Amino-7-oxononanoate. Reaction R03210. No gene is listed for this step.
3) 8-Amino-7-oxononanoate => 7,8-Diaminononanoate. S-Adenosyl-L-methionine + 8-Amino-7-oxononanoate <=> S-Adenosyl-4-methylthio-2-oxobutanoate + 7,8-Diaminononanoate (R03231, EC 2.6.1.62). Catalysed by adenosylmethionine---8-amino-7-oxononanoate aminotransferase: bioA (NIDE2550).
4) 7,8-Diaminononanoate => Dethiobiotin. ATP + 7,8-Diaminononanoate + CO2 <=> ADP + Orthophosphate + Dethiobiotin (R03182, EC 6.3.3.3). Catalysed by dethiobiotin synthetase: bioD (NIDE2471).
5) Dethiobiotin => Biotin. Dethiobiotin + Sulfur donor + 2 S-Adenosyl-L-methionine + 2 e- + 2 H+ <=> Biotin + 2 L-Methionine + 2 5'-Deoxyadenosine (R01078, EC 2.8.1.6). Catalysed by biotin synthase: bioB (NIDE1095).

Further reactions
Demethylmenaquinol => Menaquinol. Demethylmenaquinol + S-Adenosyl-L-methionine <=> Menaquinol + S-Adenosyl-L-homocysteine (R09736, EC 2.1.1.163). Catalysed by demethylmenaquinone methyltransferase / 2-methoxy-6-polyprenyl-1,4-benzoquinol methylase: ubiE (NIDE0564).
4-Hydroxybenzoate + all-trans-Polyprenyl diphosphate => 4-Hydroxy-3-polyprenylbenzoate. all-trans-Polyprenyl diphosphate + 4-Hydroxybenzoate <=> 4-Hydroxy-3-polyprenylbenzoate + Diphosphate (R05000, EC 2.5.1.39). Catalysed by 4-hydroxybenzoate polyprenyltransferase: ubiA (NIDE0906).
2-Methoxy-6-all-trans-polyprenyl-1,4-benzoquinol => 5-Methoxy-2-methyl-3-(all-trans-polyprenyl)benzene-1,4-diol. S-Adenosyl-L-methionine + 2-Methoxy-6-all-trans-polyprenyl-1,4-benzoquinol <=> S-Adenosyl-L-homocysteine + 5-Methoxy-2-methyl-3-(all-trans-polyprenyl)benzene-1,4-diol (R09737, EC 2.1.1.201). Catalysed by demethylmenaquinone methyltransferase / 2-methoxy-6-polyprenyl-1,4-benzoquinol methylase: ubiE.
L-Tryptophan => L-Formylkynurenine. L-Tryptophan + Oxygen <=> L-Formylkynurenine (R00678, EC 1.13.11.52). Catalysed by indoleamine 2,3-dioxygenase: NIDE0784.
D-Mannose 1-phosphate => GDP-mannose. GTP + D-Mannose 1-phosphate <=> Diphosphate + GDP-mannose (R00885, EC 2.7.7.13). Catalysed by mannose-1-phosphate guanylyltransferase: NIDE3388.
6-(Hydroxymethyl)-7,8-dihydropterin => Dihydropteroate. 6-(Hydroxymethyl)-7,8-dihydropterin + 4-Aminobenzoate <=> Dihydropteroate + H2O (R03066, EC 2.5.1.15). Catalysed by dihydropteroate synthase: folP (NIDE2736).
6-Hydroxymethyl-7,8-dihydropterin diphosphate => Dihydropteroate. 6-Hydroxymethyl-7,8-dihydropterin diphosphate + 4-Aminobenzoate <=> Diphosphate + Dihydropteroate (R03067, EC 2.5.1.15). Catalysed by dihydropteroate synthase: folP.
Dihydropteroate => Dihydrofolate. ATP + Dihydropteroate + L-Glutamate <=> ADP + Orthophosphate + Dihydrofolate (R02237, EC 6.3.2.12, 6.3.2.17). Catalysed by dihydrofolate synthase / folylpolyglutamate synthase: folC (NIDE1579).
D-Glucose 1-phosphate => UDP-glucose. UTP + D-Glucose 1-phosphate <=> Diphosphate + UDP-glucose (R00289, EC 2.7.7.9). Catalysed by UTP--glucose-1-phosphate uridylyltransferase: galU (NIDE3045).
UDP-glucose => UDP-glucuronate. UDP-glucose + H2O + 2 NAD+ <=> UDP-glucuronate + 2 NADH + 2 H+ (R00286, EC 1.1.1.22). Catalysed by UDPglucose 6-dehydrogenase: udg (NIDE2887), udg (NIDE4145).
O-Phospho-4-hydroxy-L-threonine => 2-Amino-3-oxo-4-phosphonooxybutyrate. O-Phospho-4-hydroxy-L-threonine + NAD+ <=> 2-Amino-3-oxo-4-phosphonooxybutyrate + NADH + H+ (R05681, EC 1.1.1.262). Catalysed by 4-hydroxythreonine-4-phosphate dehydrogenase: pdxA (NIDE0536).
2-Amino-3-oxo-4-phosphonooxybutyrate => 3-Amino-2-oxopropyl phosphate. 2-Amino-3-oxo-4-phosphonooxybutyrate <=> 3-Amino-2-oxopropyl phosphate + CO2 (R07406, EC 1.1.1.262). Catalysed by 4-hydroxythreonine-4-phosphate dehydrogenase: pdxA.
3-Amino-2-oxopropyl phosphate => Pyridoxine phosphate. 3-Amino-2-oxopropyl phosphate + 1-Deoxy-D-xylulose 5-phosphate <=> Pyridoxine phosphate + Orthophosphate + 2 H2O (R05838, EC 2.6.99.2). Catalysed by pyridoxine 5-phosphate synthase: pdxJ (NIDE4117).
3-Sulfopyruvate => Sulfoacetaldehyde. 3-Sulfopyruvate <=> Sulfoacetaldehyde + CO2 (R05774, EC 4.1.1.79). Catalysed by sulfopyruvate decarboxylase subunit alpha: comD (NIDE0732); sulfopyruvate decarboxylase subunit beta: comE (NIDE0733).
8-Amino-7-(carboxyamino)nonanoate => Dethiobiotin. 8-Amino-7-(carboxyamino)nonanoate + ATP <=> Dethiobiotin + ADP + Orthophosphate (R12934, EC 6.3.3.3). Catalysed by dethiobiotin synthetase: bioD.
Fe-coproporphyrin III => Heme. Fe-coproporphyrin III + 2 S-Adenosyl-L-methionine <=> Heme + 2 CO2 + 2 5'-Deoxyadenosine + 2 L-Methionine (R12002, EC 1.3.98.6). Catalysed by AdoMet-dependent heme synthase: NIDE0561.
Chorismate => 4-Amino-4-deoxychorismate. Chorismate + L-Glutamine <=> 4-Amino-4-deoxychorismate + L-Glutamate (R01716, EC 2.6.1.85). Catalysed by para-aminobenzoate synthetase component I: pabB (NIDE3736).
Phylloquinone => Phylloquinol. Phylloquinone + NADH + H+ <=> Phylloquinol + NAD+ (R03816, EC 1.6.5.2). Catalysed by NAD(P)H dehydrogenase (quinone): wrbA (NIDE3258).
GTP => 7,8-Dihydroneopterin 3'-triphosphate. GTP + H2O <=> 7,8-Dihydroneopterin 3'-triphosphate + Formate (R00424, EC 3.5.4.16). Catalysed by GTP cyclohydrolase IA: folE (NIDE3555).
7,8-Dihydroneopterin 3'-triphosphate => 6-Pyruvoyltetrahydropterin. 7,8-Dihydroneopterin 3'-triphosphate <=> 6-Pyruvoyltetrahydropterin + Triphosphate (R04286, EC 4.2.3.12). Catalysed by 6-pyruvoyltetrahydropterin/6-carboxytetrahydropterin synthase: pts (NIDE3556), NIDE4038.
4-Methyl-5-(2-phosphooxyethyl)thiazole + 4-Amino-5-hydroxymethyl-2-methylpyrimidine diphosphate => Thiamin monophosphate. 4-Amino-5-hydroxymethyl-2-methylpyrimidine diphosphate + 4-Methyl-5-(2-phosphooxyethyl)thiazole <=> Diphosphate + Thiamin monophosphate (R03223, EC 2.5.1.3). Catalysed by thiamine-phosphate pyrophosphorylase: thiE, thiE2.
Menaquinone => Menaquinol. Menaquinone + H+ + NADH <=> Menaquinol + NAD+ (R02964, EC 1.6.5.2). Catalysed by NAD(P)H dehydrogenase (quinone): wrbA.
NAD+ => NADP+. ATP + NAD+ <=> ADP + NADP+ (R00104, EC 2.7.1.23). Catalysed by NAD+ kinase: ppnK (NIDE2456).
Tetrahydrofolate <=> THF-L-glutamate. ATP + Tetrahydrofolate + L-Glutamate <=> ADP + Orthophosphate + THF-L-glutamate (R00942, EC 6.3.2.17). Catalysed by dihydrofolate synthase / folylpolyglutamate synthase: folC.
UDP-glucuronate <=> UDP-D-galacturonate (R01385, EC 5.1.3.6). Catalysed by UDP-glucuronate 4-epimerase: lpsL (NIDE4172).
Thiamine => 5-(2-Hydroxyethyl)-4-methylthiazole + 4-Amino-5-hydroxymethyl-2-methylpyrimidine. Thiamine + H2O <=> 4-Amino-5-hydroxymethyl-2-methylpyrimidine + 5-(2-Hydroxyethyl)-4-methylthiazole + H+ (R02133, EC 3.5.99.2). Catalysed by thiaminase (transcriptional activator TenA): NIDE1200.
4-Amino-5-hydroxymethyl-2-methylpyrimidine => 4-Amino-2-methyl-5-(phosphooxymethyl)pyrimidine. ATP + 4-Amino-5-hydroxymethyl-2-methylpyrimidine <=> ADP + 4-Amino-2-methyl-5-(phosphooxymethyl)pyrimidine (R03471, EC 2.7.1.49). Catalysed by hydroxymethylpyrimidine/phosphomethylpyrimidine kinase: thiD.
Enzyme N6-(dihydrolipoyl)lysine <=> Enzyme N6-(lipoyl)lysine. Enzyme N6-(dihydrolipoyl)lysine + NAD+ <=> Enzyme N6-(lipoyl)lysine + NADH + H+ (R07618, EC 1.8.1.4). Catalysed by dihydrolipoyl dehydrogenase: lpd (NIDE2727).
L-Methionine => S-Adenosyl-L-methionine. Orthophosphate + Diphosphate + S-Adenosyl-L-methionine <=> ATP + L-Methionine + H2O (R00177, EC 2.5.1.6). Catalysed by S-adenosylmethionine synthetase: metK (NIDE0846).
Nicotinamide => Nicotinate. Nicotinamide + H2O <=> Nicotinate + Ammonia (R01268, EC 3.5.1.19). Catalysed by nicotinamidase/pyrazinamidase: pncA (NIDE3776).
Nicotinate => Nicotinate D-ribonucleotide. Nicotinate D-ribonucleotide + Diphosphate + ADP + Orthophosphate <=> Nicotinate + 5-Phospho-alpha-D-ribose 1-diphosphate + ATP + H2O + H+ (R01724, EC 6.3.4.21). Catalysed by nicotinate phosphoribosyltransferase: pncB (NIDE3777).
Cob(I)alamin => Cobamide coenzyme. ATP + Cob(I)alamin <=> Triphosphate + Cobamide coenzyme (R01492, EC 2.5.1.17). Catalysed by cob(I)alamin adenosyltransferase: cobO; cob(I)alamin adenosyltransferase: btuR.
L-Cysteine => [Enzyme]-S-sulfanylcysteine. [Enzyme]-cysteine + L-Cysteine <=> [Enzyme]-S-sulfanylcysteine + L-Alanine (R07460, EC 2.8.1.7). Catalysed by cysteine desulfurase: iscS (NIDE4024).
Reduced FMN => Dimethylbenzimidazole. Reduced FMN + Oxygen <=> Dimethylbenzimidazole + D-Erythrose 4-phosphate + H2O (R09083, EC 1.13.11.79). Catalysed by 5,6-dimethylbenzimidazole synthase: bluB (NIDE2104), NIDE2667.
THF-polyglutamate <=> THF-polyglutamate. ATP + THF-polyglutamate(n) + L-Glutamate <=> ADP + Orthophosphate + THF-polyglutamate(n+1) (R04241, EC 6.3.2.17). Catalysed by dihydrofolate synthase / folylpolyglutamate synthase: folC.

Other genes on the map
folK (NIDE0502): 2-amino-4-hydroxy-6-hydroxymethyldihydropteridinediphosphokinase [K00950; EC 2.7.6.3]

Modules complete in this genome
Adenine ribonucleotide biosynthesis, IMP => ADP,ATP (M00049)
Pyrimidine ribonucleotide biosynthesis, UMP => UDP/UTP,CDP/CTP (M00052)
C1-unit interconversion, prokaryotes (M00140)
NAD biosynthesis, aspartate => quinolinate => NAD (M00115)
Pantothenate biosynthesis, valine/L-aspartate => pantothenate (M00119)
Coenzyme A biosynthesis, pantothenate => CoA (M00120)
Lipoic acid biosynthesis, plants and bacteria, octanoyl-ACP => dihydrolipoyl-E2/H (M00881)
Molybdenum cofactor biosynthesis, GTP => molybdenum cofactor (M00880)
Thiamine biosynthesis, archaea, AIR (+ NAD+) => TMP/TPP (M00896)
